Pseudomonas_mandelii (AuReMe/HoloInteract): glycine betaine degradation I
Organism: Pseudomonas mandelii
4 reactions and 3 genes.

1. serine hydroxymethyltransferase (GLYOHMETRANS-RXN)
   L-serine + a tetrahydrofolate <=> glycine + a 5,10-methylenetetrahydrofolate + H2O  (cytosol)
   Genes: (K3369_RS27175) or (K3369_RS28880)

2. RXN-15124
   2-aminoprop-2-enoate => 2-iminopropanoate  (cytosol)

3. RXN-15127
   2-iminopropanoate + H2O => pyruvate + ammonium  (cytosol)

4. sarcosine oxidase (SARCOX-RXN)
   dioxygen + H2O + sarcosine => glycine + formaldehyde + hydrogen peroxide  (cytosol)
   Genes: K3369_RS28860

Genes: K3369_RS27175, K3369_RS28880, K3369_RS28860